AGORA2 Escherichia coli MS 85 1: Miscellaneous
Organism: Escherichia coli MS 85 1
17 reactions and 30 genes.

- ADP + beta-L-Aldose 1-phosphate ⇌ ADP-aldose + hydrogenphosphate in the cytosol. ADP:alpha-D-aldose-1-phosphate adenylyltransferase, encoded by WP_001090386.1.
- Amide + Water ⇌ R total + Ammonium in the cytosol. Amide hydrolase, encoded by WP_001295506.1 or HMPREF9350_RS06000.
- 2,3-bisphosphonato-D-glycerate(5-) + ATP + proton ⇌ ADP + Cyclic 2,3-bisphospho-D-glycerate + hydrogenphosphate in the cytosol. cyclic 2,3-diphosphoglycerate synthase, encoded by WP_001219242.1 or HMPREF9350_RS09630.
- L-arginine + Glyceraldehyde 3-phosphate ⇌ proton + L-N2-(2-Carboxyethyl)arginine + hydrogenphosphate in the cytosol. D-Glyceraldehyde 3-phosphate phosphatase, encoded by WP_000357259.1 or HMPREF9350_RS20725.
- Carbon dioxide + Water ⇌ proton + Bicarbonate in the cytosol. Carboxylic Acid Dissociation (EC 4.2.1.1), encoded by WP_000658652.1 or HMPREF9350_RS11975 or HMPREF9350_RS17915 or WP_000651599.1.
- Peptidylproline-(Omega=0) ⇌ Peptidylproline-(Omega=180) in the cytosol. Peptidylproline Cis-Trans-Isomerase (EC 5.2.1.8), encoded by WP_000861334.1.
- tRNA-Containing-N7-Methylguanine + S-Adenosyl-L-homocysteine + proton ⇌ tRNA-Guanine + S-Adenosyl-L-methionine in the cytosol. S-Adenosyl-L-Methionine:tRNA Guanine N7-Methyltransferase; (EC 2.1.1.33), encoded by WP_000721512.1.
- Peptide-2-[3-Carboxy-3-(Methylammonio)Propyl]-L-Histidine + S-Adenosyl-L-homocysteine + proton ⇌ Peptide-2-(3-Carboxy-3-Aminopropyl)-L-Histidine + S-Adenosyl-L-methionine in the cytosol. S-Adenosyl-L-Methionine:2- (3-Carboxy-3-Aminopropyl)-L-Histidine Methyltransferase (EC 2.1.1.98), encoded by WP_000068701.1.
- N-Substituted-Aminoacyl-tRNA + Water → N-Substituted-Amino-Acid + tRNA in the cytosol. Aminoacyl-tRNA Aminoacylhydrolase (EC 3.1.1.29), encoded by HMPREF9350_RS08365.
- 2-Hydroxymethylnaphthalene + Nicotinamide adenine dinucleotide ⇌ 2-Naphthaldehyde + proton + Nicotinamide adenine dinucleotide - reduced in the cytosol. alcohol:NAD+ oxidoreductase, encoded by HMPREF9350_RS05235 or HMPREF9350_RS14210 or WP_000855625.1 or HMPREF9350_RS07890 or HMPREF9350_RS17980 or HMPREF9350_RS11495 or WP_000737352.1.
- 1-Hydroxymethylnaphthalene + Nicotinamide adenine dinucleotide ⇌ 1-Naphthaldehyde + proton + Nicotinamide adenine dinucleotide - reduced in the cytosol. alcohol:NAD+ oxidoreductase, encoded by HMPREF9350_RS05235 or HMPREF9350_RS14210 or WP_000855625.1 or HMPREF9350_RS07890 or HMPREF9350_RS17980 or HMPREF9350_RS11495 or WP_000737352.1.
- Water + Phosphate monoester ⇌ proton + alcohol + hydrogenphosphate in the cytosol. Orthophosphoric-monoester phosphohydrolase (alkaline optimum), encoded by WP_000114234.1.
- Nicotinamide adenine dinucleotide + Peptide diphthamide ⇌ proton + Nicotinamide + Peptide N-(ADP-D-ribosyl)diphthamide in the cytosol. NAD+:peptide-diphthamide N-(ADP-D-ribosyl)transferase, encoded by WP_000477811.1 or HMPREF9350_RS15400.
- Primary alcohol + Nicotinamide adenine dinucleotide ⇌ Aldehyde + proton + Nicotinamide adenine dinucleotide - reduced in the cytosol. primary_alcohol:NAD+ oxidoreductase, encoded by WP_000737352.1 or HMPREF9350_RS11495 or HMPREF9350_RS17980 or WP_000855625.1 or HMPREF9350_RS07890 or HMPREF9350_RS14210 or HMPREF9350_RS05235.
- [Acetyl-CoA carboxylase] phosphate + Water ⇌ [Acetyl-CoA carboxylase] + proton + hydrogenphosphate in the cytosol. [Acetyl-CoA carboxylase] phosphate phosphohydrolase, encoded by WP_000460413.1 or WP_000057871.1.
- Hydrogen peroxide + methanol → formaldehyde + 2 Water in the cytosol. Peroxidase (Multiple Substrates) (EC 1.11.1.21, 1.11.1.6, 1.11.1.7), encoded by (HMPREF9350_RS05930 or HMPREF9350_RS22515) or (HMPREF9350_RS05930 or WP_001199172.1).
- Secondary alcohol + Nicotinamide adenine dinucleotide ⇌ proton + Ketone + Nicotinamide adenine dinucleotide - reduced in the cytosol. Secondary_alcohol:NAD+ oxidoreductase, encoded by WP_000855625.1 or HMPREF9350_RS07890 or HMPREF9350_RS14210 or HMPREF9350_RS05235 or WP_000737352.1 or HMPREF9350_RS11495 or HMPREF9350_RS17980.

Genes: WP_001090386.1, WP_001295506.1, HMPREF9350_RS06000, WP_001219242.1, HMPREF9350_RS09630, WP_000357259.1, HMPREF9350_RS20725, WP_000658652.1, HMPREF9350_RS11975, HMPREF9350_RS17915, WP_000651599.1, WP_000861334.1, WP_000721512.1, HMPREF9350_RS08365, WP_000068701.1, HMPREF9350_RS05235, HMPREF9350_RS14210, WP_000855625.1, HMPREF9350_RS07890, HMPREF9350_RS17980, HMPREF9350_RS11495, WP_000737352.1, WP_000114234.1, WP_000477811.1, HMPREF9350_RS15400, WP_000460413.1, WP_000057871.1, HMPREF9350_RS05930, HMPREF9350_RS22515, WP_001199172.1